pcSecKmarx (edkerk/pcSecYeastSpecies): Transport (part 10 of 103)
Organism: an organism or community that the file does not name
21455 reactions and 269 genes.
The model file names no subsystems; reactions are grouped by the subsystem or pathway that their identifiers have in BiGG, VMH, KEGG or MetaCyc, so a group may be only a fragment of its pathway.

reaction | equation | compartment | EC | gene rule | PMID
KLMA_20690_GPI_C26 saturated acyl chain is transferred to the sn-2 position_Gup1p | hexacosanoyl-CoA [endoplasmic reticulum] + KLMA_20690_GPI_G3 [endoplasmic reticulum] → H+[endoplasmic reticulum] + coenzyme A[endoplasmic reticulum] + KLMA_20690_GPI_G4 [endoplasmic reticulum] | several | - | - | -
KLMA_20690_GPI_the lipid moiety is further changed to ceramide consisting of PHS with a hydroxy-C26 fatty acid_Cwh43p_Gpi7p_Mcd4p_complex | ceramide-3(C26) [endoplasmic reticulum] + KLMA_20690_GPI_G4 [endoplasmic reticulum] → 1,2-diacyl-sn-glycerol[endoplasmic reticulum] + KLMA_20690_GPI_G5 [endoplasmic reticulum] | several | - | - | -
KLMA_20690_GPI_removes a PEtN on the second mannose_Ted1p | H2O[endoplasmic reticulum] + KLMA_20690_GPI_G5 [endoplasmic reticulum] → O-phosphoethanolamine [endoplasmic reticulum] + KLMA_20690_GPI_G6 [endoplasmic reticulum] | several | - | - | -
KLMA_20690_GPI_G6_OG_M1_M9_ER demanosylation_s_ERAD3A_sec_Mns1p_complex | 7 H2O[endoplasmic reticulum] + KLMA_20690_GPI_G6_OG_M1_M9_misf_G1 [endoplasmic reticulum] → 7 D-mannose [endoplasmic reticulum] + KLMA_20690_GPI_G6_OG_M1_M9_misf_G2 [endoplasmic reticulum] | several | - | - | -
KLMA_20690_GPI_G6_OG_M1_M9_ERNG_FL_NG_Htm1p_Pdi1P complex ER demanosylation | 7 H2O[endoplasmic reticulum] + KLMA_20690_GPI_G6_OG_M1_M9_misf_G2 [endoplasmic reticulum] → 7 D-mannose [endoplasmic reticulum] + KLMA_20690_GPI_G6_OG_M1_M9_misf_G3 [endoplasmic reticulum] | several | - | - | -
KLMA 20690 GPI G6 OG M1 M9 GPImisfoldII | H2O[endoplasmic reticulum] + KLMA_20690_GPI_G6_OG_M1_M9_misf_G3 [endoplasmic reticulum] → 6-O-2-O-alpha-D-mannosyl-(1-2)-{alpha-D-mannosyl-2-O-((2-aminoethyl)phosphoryl)-(1-2)-alpha-D-mannosyl-(1-6)-2-O-((2-aminoethyl)phosphoryl)-alpha-D-mannosyl-(1-4)-alpha-D-glucosaminyl}-O-inositol-P-ceramide C (C26) [endoplasmic reticulum] + KLMA_20690_GPI_G6_OG_M1_M9_misf_G4 [endoplasmic reticulum] | several | - | - | -
KLMA_40070_GPI_GPI transfer using sugar and lipid dispatched from misfolded GPI protein_GPIR_complex | 6-O-2-O-alpha-D-mannosyl-(1-2)-{alpha-D-mannosyl-2-O-((2-aminoethyl)phosphoryl)-(1-2)-alpha-D-mannosyl-(1-6)-2-O-((2-aminoethyl)phosphoryl)-alpha-D-mannosyl-(1-4)-alpha-D-glucosaminyl}-O-inositol-P-ceramide C (C26) [endoplasmic reticulum] + KLMA_40070 [endoplasmic reticulum] → H2O[endoplasmic reticulum] + KLMA_40070_GPI_G6 [endoplasmic reticulum] | several | - | - | -
KLMA_40070_GPI_G6_ERNG_NG_OSTC_complex ER N-glycosylation | 4 Glucose(3)Mannose(9)GlucoseNAc(2)-PP-dolichol [endoplasmic reticulum] + KLMA_40070_GPI_G6 [endoplasmic reticulum] → 4 dolichyl phosphate[endoplasmic reticulum] + KLMA_40070_GPI_G6_G3M9 [endoplasmic reticulum] | several | - | - | -
KLMA_40070_GPI_G6_ERNG_FLI_NG_Cwh41p_complex ER Glycan trimming I | 4 H2O[endoplasmic reticulum] + KLMA_40070_GPI_G6_G3M9 [endoplasmic reticulum] → 4 D-glucose[endoplasmic reticulum] + KLMA_40070_GPI_G6_G2M9 [endoplasmic reticulum] | several | - | - | -
KLMA_40070_GPI_G6_ERNG_FLII_NG_Rot2p_complex ER Glycan trimming II | 4 H2O[endoplasmic reticulum] + KLMA_40070_GPI_G6_G2M9 [endoplasmic reticulum] → 4 D-glucose[endoplasmic reticulum] + KLMA_40070_GPI_G6_G1M9 [endoplasmic reticulum] | several | - | - | -
KLMA_40070_GPI_G6_ERNG_FLIII_NG_Rot2p_complex ER Glycan trimming III | 4 H2O[endoplasmic reticulum] + KLMA_40070_GPI_G6_G1M9 [endoplasmic reticulum] → 4 D-glucose[endoplasmic reticulum] + KLMA_40070_GPI_G6_M9 [endoplasmic reticulum] | several | - | - | -
KLMA_40070_GPI_G6_ERNG_FLIV_NG_Mns1p_complex ER demanosylation I | 4 H2O[endoplasmic reticulum] + KLMA_40070_GPI_G6_M9 [endoplasmic reticulum] → 4 D-mannose [endoplasmic reticulum] + KLMA_40070_GPI_G6_M8 [endoplasmic reticulum] | several | - | - | -
KLMA_40070_GPI_G6_M8_COPII_GPI_ERGL1C_sec_Sec12p_Sar1p_Sec23p_Sec24p_Emp24p_Erp1p_Erp2p_Erv25p_Bos1p_Bet1p_complex Pre budding complex forming for GPI-anchored proteins | H2O[endoplasmic reticulum] + GTP [endoplasmic reticulum] + KLMA_40070_GPI_G6_M8 [endoplasmic reticulum] → H+[endoplasmic reticulum] + GDP [endoplasmic reticulum] + phosphate [endoplasmic reticulum] + KLMA_40070_GPI_G6_M8_GPI_G1_COP [endoplasmic reticulum] | several | - | - | -
KLMA_40070_GPI_G6_M8_COPII_GPI_ERGLB_Sec13p_Sec31p_Sec16p_Sed4p_Sec5p_Sec17p COPII formation | KLMA_40070_GPI_G6_M8_GPI_G1_COP [endoplasmic reticulum] → KLMA 40070 GPI G6 M8 GPI G2 COP [cytoplasm] | several | - | - | -
KLMA_40070_GPI_G6_M8_COPII_GPI_ERGLB_Ypt1p_Uso1p_bug1p_Bet3p_Bet5p_Trs20p_Trs23p_Trs31p_Trs33p COPII fusion | H2O [cytoplasm] + GTP [cytoplasm] + KLMA 40070 GPI G6 M8 GPI G2 COP [cytoplasm] → H+ [cytoplasm] + phosphate [cytoplasm] + GDP [cytoplasm] + KLMA 40070 GPI G6 M8[Golgi] [Golgi] | several | - | - | -
KLMA 40070 GPI G6 M9 ERAD misfold sec Kar2p complex | 12 H2O[endoplasmic reticulum] + 12 ATP [endoplasmic reticulum] + KLMA_40070_GPI_G6_M9 [endoplasmic reticulum] → 12 H+[endoplasmic reticulum] + 12 phosphate [endoplasmic reticulum] + 12 ADP [endoplasmic reticulum] + KLMA_40070_GPI_G6_M9_misf [endoplasmic reticulum] | several | - | - | -
KLMA 20690 GPI G6 OG M1 M9 cycle accumulation sec acc kar2p complex | 150 H2O[endoplasmic reticulum] + 150 ATP [endoplasmic reticulum] + KLMA_20690_GPI_G6_OG_M1_M9_misf2 [endoplasmic reticulum] → 150 H+[endoplasmic reticulum] + 150 phosphate [endoplasmic reticulum] + 150 ADP [endoplasmic reticulum] + KLMA_20690_GPI_G6_OG_M1_M9_misfolding_acc [endoplasmic reticulum] | several | - | - | -
KLMA_20691_ERNG_FLI_NG_Cwh41p_complex ER Glycan trimming I | 2 H2O[endoplasmic reticulum] + KLMA_20691_G3M9 [endoplasmic reticulum] → 2 D-glucose[endoplasmic reticulum] + KLMA_20691_G2M9 [endoplasmic reticulum] | several | - | - | -
KLMA_20691_ERNG_FLII_NG_Rot2p_complex ER Glycan trimming II | 2 H2O[endoplasmic reticulum] + KLMA_20691_G2M9 [endoplasmic reticulum] → 2 D-glucose[endoplasmic reticulum] + KLMA_20691_G1M9 [endoplasmic reticulum] | several | - | - | -
KLMA_20691_ERNG_FLIII_NG_Rot2p_complex ER Glycan trimming III | 2 H2O[endoplasmic reticulum] + KLMA_20691_G1M9 [endoplasmic reticulum] → 2 D-glucose[endoplasmic reticulum] + KLMA_20691_M9 [endoplasmic reticulum] | several | - | - | -
KLMA_20691_ERNG_FLIV_NG_Mns1p_complex ER demanosylation I | 2 H2O[endoplasmic reticulum] + KLMA_20691_M9 [endoplasmic reticulum] → 2 D-mannose [endoplasmic reticulum] + KLMA_20691_M8 [endoplasmic reticulum] | several | - | - | -
KLMA_20691_M8_COPII_TransM_ERGL1B_sec_Sec12p_Sar1p_Sec23p_Sec24p_Bet1p_Bos1p_complex Pre budding complex forming for soluble proteins | H2O[endoplasmic reticulum] + GTP [endoplasmic reticulum] + KLMA_20691_M8 [endoplasmic reticulum] → H+[endoplasmic reticulum] + GDP [endoplasmic reticulum] + phosphate [endoplasmic reticulum] + KLMA_20691_M8_COP_coated [endoplasmic reticulum] | several | - | - | -
KLMA_20691_M8_COPII_common_ERGLA_Sec12p_Sar1p_Sec23p_Sec24p_Erv29p COPII formation | KLMA_20691_M8_COP_coated [endoplasmic reticulum] → KLMA 20691 M8 COP coated [cytoplasm] | several | - | - | -
KLMA_20691_M8_COPII_common_ERGLA_Ypt1p_Uso1p_bug1p_Bet3p_Bet5p_Trs20p_Trs23p_Trs31p_Trs33p COPII fusion | H2O [cytoplasm] + GTP [cytoplasm] + KLMA 20691 M8 COP coated [cytoplasm] → H+ [cytoplasm] + phosphate [cytoplasm] + GDP [cytoplasm] + KLMA 20691 M8[Golgi] [Golgi] | several | - | - | -
KLMA 20691 M9 ERAD misfold sec Kar2p complex | 17 H2O[endoplasmic reticulum] + 17 ATP [endoplasmic reticulum] + KLMA_20691_M9 [endoplasmic reticulum] → 17 H+[endoplasmic reticulum] + 17 phosphate [endoplasmic reticulum] + 17 ADP [endoplasmic reticulum] + KLMA_20691_M9_misf [endoplasmic reticulum] | several | - | - | -
KLMA_20691_M9_ER demanosylation_s_ERAD3A_sec_Mns1p_complex | 2 H2O[endoplasmic reticulum] + KLMA_20691_M9_misf_G1 [endoplasmic reticulum] → 2 D-mannose [endoplasmic reticulum] + KLMA_20691_M9_misf_G2 [endoplasmic reticulum] | several | - | - | -
KLMA_20691_M9_ERNG_FL_NG_Htm1p_Pdi1P complex ER demanosylation | 2 H2O[endoplasmic reticulum] + KLMA_20691_M9_misf_G2 [endoplasmic reticulum] → 2 D-mannose [endoplasmic reticulum] + KLMA_20691_M9_misf_G3 [endoplasmic reticulum] | several | - | - | -
KLMA 20691 M9 cycle accumulation sec acc kar2p complex | 170 H2O[endoplasmic reticulum] + 170 ATP [endoplasmic reticulum] + KLMA_20691_M9_misf2 [endoplasmic reticulum] → 170 H+[endoplasmic reticulum] + 170 phosphate [endoplasmic reticulum] + 170 ADP [endoplasmic reticulum] + KLMA_20691_M9_misfolding_acc [endoplasmic reticulum] | several | - | - | -
KLMA 20722 ERAD misfold sec Kar2p complex | 11 H2O[endoplasmic reticulum] + 11 ATP [endoplasmic reticulum] + KLMA_20722 [endoplasmic reticulum] → 11 H+[endoplasmic reticulum] + 11 phosphate [endoplasmic reticulum] + 11 ADP [endoplasmic reticulum] + KLMA_20722_misf [endoplasmic reticulum] | several | - | - | -
KLMA 20722 cycle accumulation sec acc kar2p complex | 110 H2O[endoplasmic reticulum] + 110 ATP [endoplasmic reticulum] + KLMA_20722_misf2 [endoplasmic reticulum] → 110 H+[endoplasmic reticulum] + 110 phosphate [endoplasmic reticulum] + 110 ADP [endoplasmic reticulum] + KLMA_20722_misfolding_acc [endoplasmic reticulum] | several | - | - | -
KLMA_20722_COPII_TransM_ERGL1B_sec_Sec12p_Sar1p_Sec23p_Sec24p_Bet1p_Bos1p_complex Pre budding complex forming for soluble proteins | H2O[endoplasmic reticulum] + GTP [endoplasmic reticulum] + KLMA_20722 [endoplasmic reticulum] → H+[endoplasmic reticulum] + GDP [endoplasmic reticulum] + phosphate [endoplasmic reticulum] + KLMA_20722_COP_coated [endoplasmic reticulum] | several | - | - | -
KLMA_20722_COPII_common_ERGLA_Sec12p_Sar1p_Sec23p_Sec24p_Erv29p COPII formation | KLMA_20722_COP_coated [endoplasmic reticulum] → KLMA 20722 COP coated [cytoplasm] | several | - | - | -
KLMA_20722_COPII_common_ERGLA_Ypt1p_Uso1p_bug1p_Bet3p_Bet5p_Trs20p_Trs23p_Trs31p_Trs33p COPII fusion | H2O [cytoplasm] + GTP [cytoplasm] + KLMA 20722 COP coated [cytoplasm] → H+ [cytoplasm] + phosphate [cytoplasm] + GDP [cytoplasm] + KLMA_20722[Golgi] [Golgi] | several | - | - | -
KLMA 20731 OG M1 ERAD misfold sec Kar2p complex | 5 H2O[endoplasmic reticulum] + 5 ATP [endoplasmic reticulum] + KLMA_20731_OG_M1 [endoplasmic reticulum] → 5 H+[endoplasmic reticulum] + 5 phosphate [endoplasmic reticulum] + 5 ADP [endoplasmic reticulum] + KLMA_20731_OG_M1_misf [endoplasmic reticulum] | several | - | - | -
KLMA 20731 OG M1 cycle accumulation sec acc kar2p complex | 50 H2O[endoplasmic reticulum] + 50 ATP [endoplasmic reticulum] + KLMA_20731_OG_M1_misf2 [endoplasmic reticulum] → 50 H+[endoplasmic reticulum] + 50 phosphate [endoplasmic reticulum] + 50 ADP [endoplasmic reticulum] + KLMA_20731_OG_M1_misfolding_acc [endoplasmic reticulum] | several | - | - | -
KLMA_20731_OG_M1_COPII_TransM_ERGL1B_sec_Sec12p_Sar1p_Sec23p_Sec24p_Bet1p_Bos1p_complex Pre budding complex forming for soluble proteins | H2O[endoplasmic reticulum] + GTP [endoplasmic reticulum] + KLMA_20731_OG_M1 [endoplasmic reticulum] → H+[endoplasmic reticulum] + GDP [endoplasmic reticulum] + phosphate [endoplasmic reticulum] + KLMA_20731_OG_M1_COP_coated [endoplasmic reticulum] | several | - | - | -
KLMA_20731_OG_M1_COPII_common_ERGLA_Sec12p_Sar1p_Sec23p_Sec24p_Erv29p COPII formation | KLMA_20731_OG_M1_COP_coated [endoplasmic reticulum] → KLMA 20731 OG M1 COP coated [cytoplasm] | several | - | - | -
KLMA_20731_OG_M1_COPII_common_ERGLA_Ypt1p_Uso1p_bug1p_Bet3p_Bet5p_Trs20p_Trs23p_Trs31p_Trs33p COPII fusion | H2O [cytoplasm] + GTP [cytoplasm] + KLMA 20731 OG M1 COP coated [cytoplasm] → H+ [cytoplasm] + phosphate [cytoplasm] + GDP [cytoplasm] + KLMA 20731 OG M1[Golgi] [Golgi] | several | - | - | -
KLMA_20751_ERNG_FLI_NG_Cwh41p_complex ER Glycan trimming I | 6 H2O[endoplasmic reticulum] + KLMA_20751_G3M9 [endoplasmic reticulum] → 6 D-glucose[endoplasmic reticulum] + KLMA_20751_G2M9 [endoplasmic reticulum] | several | - | - | -
KLMA_20751_ERNG_FLII_NG_Rot2p_complex ER Glycan trimming II | 6 H2O[endoplasmic reticulum] + KLMA_20751_G2M9 [endoplasmic reticulum] → 6 D-glucose[endoplasmic reticulum] + KLMA_20751_G1M9 [endoplasmic reticulum] | several | - | - | -
KLMA_20751_ERNG_FLIII_NG_Rot2p_complex ER Glycan trimming III | 6 H2O[endoplasmic reticulum] + KLMA_20751_G1M9 [endoplasmic reticulum] → 6 D-glucose[endoplasmic reticulum] + KLMA_20751_M9 [endoplasmic reticulum] | several | - | - | -
KLMA_20751_ERNG_FLIV_NG_Mns1p_complex ER demanosylation I | 6 H2O[endoplasmic reticulum] + KLMA_20751_M9 [endoplasmic reticulum] → 6 D-mannose [endoplasmic reticulum] + KLMA_20751_M8 [endoplasmic reticulum] | several | - | - | -
KLMA_20751_M8_s_COPII_normal_ERGL1A_sec_Sec12p_Sar1p_Sec23p_Sec24p_Erv29p_Bet1p_Bos1p_complex Pre budding complex forming for soluble proteins | H2O[endoplasmic reticulum] + GTP [endoplasmic reticulum] + KLMA_20751_M8 [endoplasmic reticulum] → H+[endoplasmic reticulum] + GDP [endoplasmic reticulum] + phosphate [endoplasmic reticulum] + KLMA_20751_M8_COP_coated [endoplasmic reticulum] | several | - | - | -
KLMA_20751_M8_COPII_common_ERGLA_Sec12p_Sar1p_Sec23p_Sec24p_Erv29p COPII formation | KLMA_20751_M8_COP_coated [endoplasmic reticulum] → KLMA 20751 M8 COP coated [cytoplasm] | several | - | - | -
KLMA_20751_M8_COPII_common_ERGLA_Ypt1p_Uso1p_bug1p_Bet3p_Bet5p_Trs20p_Trs23p_Trs31p_Trs33p COPII fusion | H2O [cytoplasm] + GTP [cytoplasm] + KLMA 20751 M8 COP coated [cytoplasm] → H+ [cytoplasm] + phosphate [cytoplasm] + GDP [cytoplasm] + KLMA 20751 M8[Golgi] [Golgi] | several | - | - | -
KLMA 20751 M9 ERAD misfold sec Kar2p complex | 13 H2O[endoplasmic reticulum] + 13 ATP [endoplasmic reticulum] + KLMA_20751_M9 [endoplasmic reticulum] → 13 H+[endoplasmic reticulum] + 13 phosphate [endoplasmic reticulum] + 13 ADP [endoplasmic reticulum] + KLMA_20751_M9_misf [endoplasmic reticulum] | several | - | - | -
KLMA_20751_M9_ER demanosylation_s_ERAD3A_sec_Mns1p_complex | 6 H2O[endoplasmic reticulum] + KLMA_20751_M9_misf_G1 [endoplasmic reticulum] → 6 D-mannose [endoplasmic reticulum] + KLMA_20751_M9_misf_G2 [endoplasmic reticulum] | several | - | - | -
KLMA_20751_M9_ERNG_FL_NG_Htm1p_Pdi1P complex ER demanosylation | 6 H2O[endoplasmic reticulum] + KLMA_20751_M9_misf_G2 [endoplasmic reticulum] → 6 D-mannose [endoplasmic reticulum] + KLMA_20751_M9_misf_G3 [endoplasmic reticulum] | several | - | - | -
KLMA 20751 M9 cycle accumulation sec acc kar2p complex | 130 H2O[endoplasmic reticulum] + 130 ATP [endoplasmic reticulum] + KLMA_20751_M9_misf2 [endoplasmic reticulum] → 130 H+[endoplasmic reticulum] + 130 phosphate [endoplasmic reticulum] + 130 ADP [endoplasmic reticulum] + KLMA_20751_M9_misfolding_acc [endoplasmic reticulum] | several | - | - | -
KLMA_20766_ERNG_FLI_NG_Cwh41p_complex ER Glycan trimming I | 3 H2O[endoplasmic reticulum] + KLMA_20766_G3M9 [endoplasmic reticulum] → 3 D-glucose[endoplasmic reticulum] + KLMA_20766_G2M9 [endoplasmic reticulum] | several | - | - | -
KLMA_20766_ERNG_FLII_NG_Rot2p_complex ER Glycan trimming II | 3 H2O[endoplasmic reticulum] + KLMA_20766_G2M9 [endoplasmic reticulum] → 3 D-glucose[endoplasmic reticulum] + KLMA_20766_G1M9 [endoplasmic reticulum] | several | - | - | -
KLMA_20766_ERNG_FLIII_NG_Rot2p_complex ER Glycan trimming III | 3 H2O[endoplasmic reticulum] + KLMA_20766_G1M9 [endoplasmic reticulum] → 3 D-glucose[endoplasmic reticulum] + KLMA_20766_M9 [endoplasmic reticulum] | several | - | - | -
KLMA_20766_ERNG_FLIV_NG_Mns1p_complex ER demanosylation I | 3 H2O[endoplasmic reticulum] + KLMA_20766_M9 [endoplasmic reticulum] → 3 D-mannose [endoplasmic reticulum] + KLMA_20766_M8 [endoplasmic reticulum] | several | - | - | -
KLMA_20766_M8_COPII_TransM_ERGL1B_sec_Sec12p_Sar1p_Sec23p_Sec24p_Bet1p_Bos1p_complex Pre budding complex forming for soluble proteins | H2O[endoplasmic reticulum] + GTP [endoplasmic reticulum] + KLMA_20766_M8 [endoplasmic reticulum] → H+[endoplasmic reticulum] + GDP [endoplasmic reticulum] + phosphate [endoplasmic reticulum] + KLMA_20766_M8_COP_coated [endoplasmic reticulum] | several | - | - | -
KLMA_20766_M8_COPII_common_ERGLA_Sec12p_Sar1p_Sec23p_Sec24p_Erv29p COPII formation | KLMA_20766_M8_COP_coated [endoplasmic reticulum] → KLMA 20766 M8 COP coated [cytoplasm] | several | - | - | -
KLMA_20766_M8_COPII_common_ERGLA_Ypt1p_Uso1p_bug1p_Bet3p_Bet5p_Trs20p_Trs23p_Trs31p_Trs33p COPII fusion | H2O [cytoplasm] + GTP [cytoplasm] + KLMA 20766 M8 COP coated [cytoplasm] → H+ [cytoplasm] + phosphate [cytoplasm] + GDP [cytoplasm] + KLMA 20766 M8[Golgi] [Golgi] | several | - | - | -
KLMA 20766 M9 ERAD misfold sec Kar2p complex | 12 H2O[endoplasmic reticulum] + 12 ATP [endoplasmic reticulum] + KLMA_20766_M9 [endoplasmic reticulum] → 12 H+[endoplasmic reticulum] + 12 phosphate [endoplasmic reticulum] + 12 ADP [endoplasmic reticulum] + KLMA_20766_M9_misf [endoplasmic reticulum] | several | - | - | -
KLMA_20766_M9_ER demanosylation_s_ERAD3A_sec_Mns1p_complex | 3 H2O[endoplasmic reticulum] + KLMA_20766_M9_misf_G1 [endoplasmic reticulum] → 3 D-mannose [endoplasmic reticulum] + KLMA_20766_M9_misf_G2 [endoplasmic reticulum] | several | - | - | -
KLMA_20766_M9_ERNG_FL_NG_Htm1p_Pdi1P complex ER demanosylation | 3 H2O[endoplasmic reticulum] + KLMA_20766_M9_misf_G2 [endoplasmic reticulum] → 3 D-mannose [endoplasmic reticulum] + KLMA_20766_M9_misf_G3 [endoplasmic reticulum] | several | - | - | -
KLMA 20766 M9 cycle accumulation sec acc kar2p complex | 120 H2O[endoplasmic reticulum] + 120 ATP [endoplasmic reticulum] + KLMA_20766_M9_misf2 [endoplasmic reticulum] → 120 H+[endoplasmic reticulum] + 120 phosphate [endoplasmic reticulum] + 120 ADP [endoplasmic reticulum] + KLMA_20766_M9_misfolding_acc [endoplasmic reticulum] | several | - | - | -
KLMA_20779_OG_M1_ERNG_FLI_NG_Cwh41p_complex ER Glycan trimming I | 2 H2O[endoplasmic reticulum] + KLMA_20779_OG_M1_G3M9 [endoplasmic reticulum] → 2 D-glucose[endoplasmic reticulum] + KLMA_20779_OG_M1_G2M9 [endoplasmic reticulum] | several | - | - | -
KLMA_20779_OG_M1_ERNG_FLII_NG_Rot2p_complex ER Glycan trimming II | 2 H2O[endoplasmic reticulum] + KLMA_20779_OG_M1_G2M9 [endoplasmic reticulum] → 2 D-glucose[endoplasmic reticulum] + KLMA_20779_OG_M1_G1M9 [endoplasmic reticulum] | several | - | - | -
KLMA_20779_OG_M1_ERNG_FLIII_NG_Rot2p_complex ER Glycan trimming III | 2 H2O[endoplasmic reticulum] + KLMA_20779_OG_M1_G1M9 [endoplasmic reticulum] → 2 D-glucose[endoplasmic reticulum] + KLMA_20779_OG_M1_M9 [endoplasmic reticulum] | several | - | - | -
KLMA_20779_OG_M1_ERNG_FLIV_NG_Mns1p_complex ER demanosylation I | 2 H2O[endoplasmic reticulum] + KLMA_20779_OG_M1_M9 [endoplasmic reticulum] → 2 D-mannose [endoplasmic reticulum] + KLMA_20779_OG_M1_M8 [endoplasmic reticulum] | several | - | - | -
KLMA_20779_OG_M1_M8_s_COPII_normal_ERGL1A_sec_Sec12p_Sar1p_Sec23p_Sec24p_Erv29p_Bet1p_Bos1p_complex Pre budding complex forming for soluble proteins | H2O[endoplasmic reticulum] + GTP [endoplasmic reticulum] + KLMA_20779_OG_M1_M8 [endoplasmic reticulum] → H+[endoplasmic reticulum] + GDP [endoplasmic reticulum] + phosphate [endoplasmic reticulum] + KLMA_20779_OG_M1_M8_COP_coated [endoplasmic reticulum] | several | - | - | -
KLMA_20779_OG_M1_M8_COPII_common_ERGLA_Sec12p_Sar1p_Sec23p_Sec24p_Erv29p COPII formation | KLMA_20779_OG_M1_M8_COP_coated [endoplasmic reticulum] → KLMA 20779 OG M1 M8 COP coated [cytoplasm] | several | - | - | -
KLMA_20779_OG_M1_M8_COPII_common_ERGLA_Ypt1p_Uso1p_bug1p_Bet3p_Bet5p_Trs20p_Trs23p_Trs31p_Trs33p COPII fusion | H2O [cytoplasm] + GTP [cytoplasm] + KLMA 20779 OG M1 M8 COP coated [cytoplasm] → H+ [cytoplasm] + phosphate [cytoplasm] + GDP [cytoplasm] + KLMA 20779 OG M1 M8[Golgi] [Golgi] | several | - | - | -
KLMA 20779 OG M1 M9 ERAD misfold sec Kar2p complex | 6 H2O[endoplasmic reticulum] + 6 ATP [endoplasmic reticulum] + KLMA_20779_OG_M1_M9 [endoplasmic reticulum] → 6 H+[endoplasmic reticulum] + 6 phosphate [endoplasmic reticulum] + 6 ADP [endoplasmic reticulum] + KLMA_20779_OG_M1_M9_misf [endoplasmic reticulum] | several | - | - | -
KLMA_20779_OG_M1_M9_ER demanosylation_s_ERAD3A_sec_Mns1p_complex | 2 H2O[endoplasmic reticulum] + KLMA_20779_OG_M1_M9_misf_G1 [endoplasmic reticulum] → 2 D-mannose [endoplasmic reticulum] + KLMA_20779_OG_M1_M9_misf_G2 [endoplasmic reticulum] | several | - | - | -
KLMA_20779_OG_M1_M9_ERNG_FL_NG_Htm1p_Pdi1P complex ER demanosylation | 2 H2O[endoplasmic reticulum] + KLMA_20779_OG_M1_M9_misf_G2 [endoplasmic reticulum] → 2 D-mannose [endoplasmic reticulum] + KLMA_20779_OG_M1_M9_misf_G3 [endoplasmic reticulum] | several | - | - | -
KLMA 20779 OG M1 M9 cycle accumulation sec acc kar2p complex | 60 H2O[endoplasmic reticulum] + 60 ATP [endoplasmic reticulum] + KLMA_20779_OG_M1_M9_misf2 [endoplasmic reticulum] → 60 H+[endoplasmic reticulum] + 60 phosphate [endoplasmic reticulum] + 60 ADP [endoplasmic reticulum] + KLMA_20779_OG_M1_M9_misfolding_acc [endoplasmic reticulum] | several | - | - | -
KLMA 20795 ERAD misfold sec Kar2p complex | 7 H2O[endoplasmic reticulum] + 7 ATP [endoplasmic reticulum] + KLMA_20795 [endoplasmic reticulum] → 7 H+[endoplasmic reticulum] + 7 phosphate [endoplasmic reticulum] + 7 ADP [endoplasmic reticulum] + KLMA_20795_misf [endoplasmic reticulum] | several | - | - | -
KLMA 20795 cycle accumulation sec acc kar2p complex | 70 H2O[endoplasmic reticulum] + 70 ATP [endoplasmic reticulum] + KLMA_20795_misf2 [endoplasmic reticulum] → 70 H+[endoplasmic reticulum] + 70 phosphate [endoplasmic reticulum] + 70 ADP [endoplasmic reticulum] + KLMA_20795_misfolding_acc [endoplasmic reticulum] | several | - | - | -
KLMA_20795_COPII_TransM_ERGL1B_sec_Sec12p_Sar1p_Sec23p_Sec24p_Bet1p_Bos1p_complex Pre budding complex forming for soluble proteins | H2O[endoplasmic reticulum] + GTP [endoplasmic reticulum] + KLMA_20795 [endoplasmic reticulum] → H+[endoplasmic reticulum] + GDP [endoplasmic reticulum] + phosphate [endoplasmic reticulum] + KLMA_20795_COP_coated [endoplasmic reticulum] | several | - | - | -
KLMA_20795_COPII_common_ERGLA_Sec12p_Sar1p_Sec23p_Sec24p_Erv29p COPII formation | KLMA_20795_COP_coated [endoplasmic reticulum] → KLMA 20795 COP coated [cytoplasm] | several | - | - | -
KLMA_20795_COPII_common_ERGLA_Ypt1p_Uso1p_bug1p_Bet3p_Bet5p_Trs20p_Trs23p_Trs31p_Trs33p COPII fusion | H2O [cytoplasm] + GTP [cytoplasm] + KLMA 20795 COP coated [cytoplasm] → H+ [cytoplasm] + phosphate [cytoplasm] + GDP [cytoplasm] + KLMA_20795[Golgi] [Golgi] | several | - | - | -
KLMA_20798_ERNG_FLI_NG_Cwh41p_complex ER Glycan trimming I | H2O[endoplasmic reticulum] + KLMA_20798_G3M9 [endoplasmic reticulum] → D-glucose[endoplasmic reticulum] + KLMA_20798_G2M9 [endoplasmic reticulum] | several | - | - | -
KLMA_20798_ERNG_FLII_NG_Rot2p_complex ER Glycan trimming II | H2O[endoplasmic reticulum] + KLMA_20798_G2M9 [endoplasmic reticulum] → D-glucose[endoplasmic reticulum] + KLMA_20798_G1M9 [endoplasmic reticulum] | several | - | - | -
KLMA_20798_ERNG_FLIII_NG_Rot2p_complex ER Glycan trimming III | H2O[endoplasmic reticulum] + KLMA_20798_G1M9 [endoplasmic reticulum] → D-glucose[endoplasmic reticulum] + KLMA_20798_M9 [endoplasmic reticulum] | several | - | - | -
KLMA_20798_ERNG_FLIV_NG_Mns1p_complex ER demanosylation I | H2O[endoplasmic reticulum] + KLMA_20798_M9 [endoplasmic reticulum] → D-mannose [endoplasmic reticulum] + KLMA_20798_M8 [endoplasmic reticulum] | several | - | - | -
KLMA_20798_M8_COPII_TransM_ERGL1B_sec_Sec12p_Sar1p_Sec23p_Sec24p_Bet1p_Bos1p_complex Pre budding complex forming for soluble proteins | H2O[endoplasmic reticulum] + GTP [endoplasmic reticulum] + KLMA_20798_M8 [endoplasmic reticulum] → H+[endoplasmic reticulum] + GDP [endoplasmic reticulum] + phosphate [endoplasmic reticulum] + KLMA_20798_M8_COP_coated [endoplasmic reticulum] | several | - | - | -
KLMA_20798_M8_COPII_common_ERGLA_Sec12p_Sar1p_Sec23p_Sec24p_Erv29p COPII formation | KLMA_20798_M8_COP_coated [endoplasmic reticulum] → KLMA 20798 M8 COP coated [cytoplasm] | several | - | - | -
KLMA_20798_M8_COPII_common_ERGLA_Ypt1p_Uso1p_bug1p_Bet3p_Bet5p_Trs20p_Trs23p_Trs31p_Trs33p COPII fusion | H2O [cytoplasm] + GTP [cytoplasm] + KLMA 20798 M8 COP coated [cytoplasm] → H+ [cytoplasm] + phosphate [cytoplasm] + GDP [cytoplasm] + KLMA 20798 M8[Golgi] [Golgi] | several | - | - | -
KLMA 20798 M9 ERAD misfold sec Kar2p complex | 6 H2O[endoplasmic reticulum] + 6 ATP [endoplasmic reticulum] + KLMA_20798_M9 [endoplasmic reticulum] → 6 H+[endoplasmic reticulum] + 6 phosphate [endoplasmic reticulum] + 6 ADP [endoplasmic reticulum] + KLMA_20798_M9_misf [endoplasmic reticulum] | several | - | - | -
KLMA_40152_GPI_GPI transfer using sugar and lipid dispatched from misfolded GPI protein_GPIR_complex | 6-O-2-O-alpha-D-mannosyl-(1-2)-{alpha-D-mannosyl-2-O-((2-aminoethyl)phosphoryl)-(1-2)-alpha-D-mannosyl-(1-6)-2-O-((2-aminoethyl)phosphoryl)-alpha-D-mannosyl-(1-4)-alpha-D-glucosaminyl}-O-inositol-P-ceramide C (C26) [endoplasmic reticulum] + KLMA_40152 [endoplasmic reticulum] → H2O[endoplasmic reticulum] + KLMA_40152_GPI_G6 [endoplasmic reticulum] | several | - | - | -
KLMA_40152_GPI_G6_ERNG_NG_OSTC_complex ER N-glycosylation | 2 Glucose(3)Mannose(9)GlucoseNAc(2)-PP-dolichol [endoplasmic reticulum] + KLMA_40152_GPI_G6 [endoplasmic reticulum] → 2 dolichyl phosphate[endoplasmic reticulum] + KLMA_40152_GPI_G6_G3M9 [endoplasmic reticulum] | several | - | - | -
KLMA_40152_GPI_G6_ERNG_FLI_NG_Cwh41p_complex ER Glycan trimming I | 2 H2O[endoplasmic reticulum] + KLMA_40152_GPI_G6_G3M9 [endoplasmic reticulum] → 2 D-glucose[endoplasmic reticulum] + KLMA_40152_GPI_G6_G2M9 [endoplasmic reticulum] | several | - | - | -
KLMA_40152_GPI_G6_ERNG_FLII_NG_Rot2p_complex ER Glycan trimming II | 2 H2O[endoplasmic reticulum] + KLMA_40152_GPI_G6_G2M9 [endoplasmic reticulum] → 2 D-glucose[endoplasmic reticulum] + KLMA_40152_GPI_G6_G1M9 [endoplasmic reticulum] | several | - | - | -
KLMA_40152_GPI_G6_ERNG_FLIII_NG_Rot2p_complex ER Glycan trimming III | 2 H2O[endoplasmic reticulum] + KLMA_40152_GPI_G6_G1M9 [endoplasmic reticulum] → 2 D-glucose[endoplasmic reticulum] + KLMA_40152_GPI_G6_M9 [endoplasmic reticulum] | several | - | - | -
KLMA_40152_GPI_G6_ERNG_FLIV_NG_Mns1p_complex ER demanosylation I | 2 H2O[endoplasmic reticulum] + KLMA_40152_GPI_G6_M9 [endoplasmic reticulum] → 2 D-mannose [endoplasmic reticulum] + KLMA_40152_GPI_G6_M8 [endoplasmic reticulum] | several | - | - | -
KLMA_40152_GPI_G6_M8_COPII_GPI_ERGL1C_sec_Sec12p_Sar1p_Sec23p_Sec24p_Emp24p_Erp1p_Erp2p_Erv25p_Bos1p_Bet1p_complex Pre budding complex forming for GPI-anchored proteins | H2O[endoplasmic reticulum] + GTP [endoplasmic reticulum] + KLMA_40152_GPI_G6_M8 [endoplasmic reticulum] → H+[endoplasmic reticulum] + GDP [endoplasmic reticulum] + phosphate [endoplasmic reticulum] + KLMA_40152_GPI_G6_M8_GPI_G1_COP [endoplasmic reticulum] | several | - | - | -
KLMA_40152_GPI_G6_M8_COPII_GPI_ERGLB_Sec13p_Sec31p_Sec16p_Sed4p_Sec5p_Sec17p COPII formation | KLMA_40152_GPI_G6_M8_GPI_G1_COP [endoplasmic reticulum] → KLMA 40152 GPI G6 M8 GPI G2 COP [cytoplasm] | several | - | - | -
KLMA_40152_GPI_G6_M8_COPII_GPI_ERGLB_Ypt1p_Uso1p_bug1p_Bet3p_Bet5p_Trs20p_Trs23p_Trs31p_Trs33p COPII fusion | H2O [cytoplasm] + GTP [cytoplasm] + KLMA 40152 GPI G6 M8 GPI G2 COP [cytoplasm] → H+ [cytoplasm] + phosphate [cytoplasm] + GDP [cytoplasm] + KLMA 40152 GPI G6 M8[Golgi] [Golgi] | several | - | - | -
KLMA 40152 GPI G6 M9 ERAD misfold sec Kar2p complex | 6 H2O[endoplasmic reticulum] + 6 ATP [endoplasmic reticulum] + KLMA_40152_GPI_G6_M9 [endoplasmic reticulum] → 6 H+[endoplasmic reticulum] + 6 phosphate [endoplasmic reticulum] + 6 ADP [endoplasmic reticulum] + KLMA_40152_GPI_G6_M9_misf [endoplasmic reticulum] | several | - | - | -
KLMA_20798_M9_ER demanosylation_s_ERAD3A_sec_Mns1p_complex | H2O[endoplasmic reticulum] + KLMA_20798_M9_misf_G1 [endoplasmic reticulum] → D-mannose [endoplasmic reticulum] + KLMA_20798_M9_misf_G2 [endoplasmic reticulum] | several | - | - | -
KLMA_20798_M9_ERNG_FL_NG_Htm1p_Pdi1P complex ER demanosylation | H2O[endoplasmic reticulum] + KLMA_20798_M9_misf_G2 [endoplasmic reticulum] → D-mannose [endoplasmic reticulum] + KLMA_20798_M9_misf_G3 [endoplasmic reticulum] | several | - | - | -
KLMA 20798 M9 cycle accumulation sec acc kar2p complex | 60 H2O[endoplasmic reticulum] + 60 ATP [endoplasmic reticulum] + KLMA_20798_M9_misf2 [endoplasmic reticulum] → 60 H+[endoplasmic reticulum] + 60 phosphate [endoplasmic reticulum] + 60 ADP [endoplasmic reticulum] + KLMA_20798_M9_misfolding_acc [endoplasmic reticulum] | several | - | - | -
KLMA_20811_ERNG_FLI_NG_Cwh41p_complex ER Glycan trimming I | H2O[endoplasmic reticulum] + KLMA_20811_G3M9 [endoplasmic reticulum] → D-glucose[endoplasmic reticulum] + KLMA_20811_G2M9 [endoplasmic reticulum] | several | - | - | -
KLMA_20811_ERNG_FLII_NG_Rot2p_complex ER Glycan trimming II | H2O[endoplasmic reticulum] + KLMA_20811_G2M9 [endoplasmic reticulum] → D-glucose[endoplasmic reticulum] + KLMA_20811_G1M9 [endoplasmic reticulum] | several | - | - | -
KLMA_20811_ERNG_FLIII_NG_Rot2p_complex ER Glycan trimming III | H2O[endoplasmic reticulum] + KLMA_20811_G1M9 [endoplasmic reticulum] → D-glucose[endoplasmic reticulum] + KLMA_20811_M9 [endoplasmic reticulum] | several | - | - | -
KLMA_20811_ERNG_FLIV_NG_Mns1p_complex ER demanosylation I | H2O[endoplasmic reticulum] + KLMA_20811_M9 [endoplasmic reticulum] → D-mannose [endoplasmic reticulum] + KLMA_20811_M8 [endoplasmic reticulum] | several | - | - | -
KLMA_20811_M8_s_COPII_normal_ERGL1A_sec_Sec12p_Sar1p_Sec23p_Sec24p_Erv29p_Bet1p_Bos1p_complex Pre budding complex forming for soluble proteins | H2O[endoplasmic reticulum] + GTP [endoplasmic reticulum] + KLMA_20811_M8 [endoplasmic reticulum] → H+[endoplasmic reticulum] + GDP [endoplasmic reticulum] + phosphate [endoplasmic reticulum] + KLMA_20811_M8_COP_coated [endoplasmic reticulum] | several | - | - | -
KLMA_20811_M8_COPII_common_ERGLA_Sec12p_Sar1p_Sec23p_Sec24p_Erv29p COPII formation | KLMA_20811_M8_COP_coated [endoplasmic reticulum] → KLMA 20811 M8 COP coated [cytoplasm] | several | - | - | -
KLMA_20811_M8_COPII_common_ERGLA_Ypt1p_Uso1p_bug1p_Bet3p_Bet5p_Trs20p_Trs23p_Trs31p_Trs33p COPII fusion | H2O [cytoplasm] + GTP [cytoplasm] + KLMA 20811 M8 COP coated [cytoplasm] → H+ [cytoplasm] + phosphate [cytoplasm] + GDP [cytoplasm] + KLMA 20811 M8[Golgi] [Golgi] | several | - | - | -
KLMA 20811 M9 ERAD misfold sec Kar2p complex | 11 H2O[endoplasmic reticulum] + 11 ATP [endoplasmic reticulum] + KLMA_20811_M9 [endoplasmic reticulum] → 11 H+[endoplasmic reticulum] + 11 phosphate [endoplasmic reticulum] + 11 ADP [endoplasmic reticulum] + KLMA_20811_M9_misf [endoplasmic reticulum] | several | - | - | -
KLMA_20811_M9_ER demanosylation_s_ERAD3A_sec_Mns1p_complex | H2O[endoplasmic reticulum] + KLMA_20811_M9_misf_G1 [endoplasmic reticulum] → D-mannose [endoplasmic reticulum] + KLMA_20811_M9_misf_G2 [endoplasmic reticulum] | several | - | - | -
KLMA_20811_M9_ERNG_FL_NG_Htm1p_Pdi1P complex ER demanosylation | H2O[endoplasmic reticulum] + KLMA_20811_M9_misf_G2 [endoplasmic reticulum] → D-mannose [endoplasmic reticulum] + KLMA_20811_M9_misf_G3 [endoplasmic reticulum] | several | - | - | -
KLMA 20811 M9 cycle accumulation sec acc kar2p complex | 110 H2O[endoplasmic reticulum] + 110 ATP [endoplasmic reticulum] + KLMA_20811_M9_misf2 [endoplasmic reticulum] → 110 H+[endoplasmic reticulum] + 110 phosphate [endoplasmic reticulum] + 110 ADP [endoplasmic reticulum] + KLMA_20811_M9_misfolding_acc [endoplasmic reticulum] | several | - | - | -
KLMA_20826_OG_M1_ERNG_FLI_NG_Cwh41p_complex ER Glycan trimming I | 4 H2O[endoplasmic reticulum] + KLMA_20826_OG_M1_G3M9 [endoplasmic reticulum] → 4 D-glucose[endoplasmic reticulum] + KLMA_20826_OG_M1_G2M9 [endoplasmic reticulum] | several | - | - | -
KLMA_20826_OG_M1_ERNG_FLII_NG_Rot2p_complex ER Glycan trimming II | 4 H2O[endoplasmic reticulum] + KLMA_20826_OG_M1_G2M9 [endoplasmic reticulum] → 4 D-glucose[endoplasmic reticulum] + KLMA_20826_OG_M1_G1M9 [endoplasmic reticulum] | several | - | - | -
KLMA_20826_OG_M1_ERNG_FLIII_NG_Rot2p_complex ER Glycan trimming III | 4 H2O[endoplasmic reticulum] + KLMA_20826_OG_M1_G1M9 [endoplasmic reticulum] → 4 D-glucose[endoplasmic reticulum] + KLMA_20826_OG_M1_M9 [endoplasmic reticulum] | several | - | - | -
KLMA_20826_OG_M1_ERNG_FLIV_NG_Mns1p_complex ER demanosylation I | 4 H2O[endoplasmic reticulum] + KLMA_20826_OG_M1_M9 [endoplasmic reticulum] → 4 D-mannose [endoplasmic reticulum] + KLMA_20826_OG_M1_M8 [endoplasmic reticulum] | several | - | - | -
KLMA_20826_OG_M1_M8_COPII_TransM_ERGL1B_sec_Sec12p_Sar1p_Sec23p_Sec24p_Bet1p_Bos1p_complex Pre budding complex forming for soluble proteins | H2O[endoplasmic reticulum] + GTP [endoplasmic reticulum] + KLMA_20826_OG_M1_M8 [endoplasmic reticulum] → H+[endoplasmic reticulum] + GDP [endoplasmic reticulum] + phosphate [endoplasmic reticulum] + KLMA_20826_OG_M1_M8_COP_coated [endoplasmic reticulum] | several | - | - | -
KLMA_20826_OG_M1_M8_COPII_common_ERGLA_Sec12p_Sar1p_Sec23p_Sec24p_Erv29p COPII formation | KLMA_20826_OG_M1_M8_COP_coated [endoplasmic reticulum] → KLMA 20826 OG M1 M8 COP coated [cytoplasm] | several | - | - | -
KLMA_20826_OG_M1_M8_COPII_common_ERGLA_Ypt1p_Uso1p_bug1p_Bet3p_Bet5p_Trs20p_Trs23p_Trs31p_Trs33p COPII fusion | H2O [cytoplasm] + GTP [cytoplasm] + KLMA 20826 OG M1 M8 COP coated [cytoplasm] → H+ [cytoplasm] + phosphate [cytoplasm] + GDP [cytoplasm] + KLMA 20826 OG M1 M8[Golgi] [Golgi] | several | - | - | -
KLMA 20826 OG M1 M9 ERAD misfold sec Kar2p complex | 13 H2O[endoplasmic reticulum] + 13 ATP [endoplasmic reticulum] + KLMA_20826_OG_M1_M9 [endoplasmic reticulum] → 13 H+[endoplasmic reticulum] + 13 phosphate [endoplasmic reticulum] + 13 ADP [endoplasmic reticulum] + KLMA_20826_OG_M1_M9_misf [endoplasmic reticulum] | several | - | - | -
KLMA_20826_OG_M1_M9_ER demanosylation_s_ERAD3A_sec_Mns1p_complex | 4 H2O[endoplasmic reticulum] + KLMA_20826_OG_M1_M9_misf_G1 [endoplasmic reticulum] → 4 D-mannose [endoplasmic reticulum] + KLMA_20826_OG_M1_M9_misf_G2 [endoplasmic reticulum] | several | - | - | -
KLMA_20826_OG_M1_M9_ERNG_FL_NG_Htm1p_Pdi1P complex ER demanosylation | 4 H2O[endoplasmic reticulum] + KLMA_20826_OG_M1_M9_misf_G2 [endoplasmic reticulum] → 4 D-mannose [endoplasmic reticulum] + KLMA_20826_OG_M1_M9_misf_G3 [endoplasmic reticulum] | several | - | - | -
KLMA 20826 OG M1 M9 cycle accumulation sec acc kar2p complex | 130 H2O[endoplasmic reticulum] + 130 ATP [endoplasmic reticulum] + KLMA_20826_OG_M1_M9_misf2 [endoplasmic reticulum] → 130 H+[endoplasmic reticulum] + 130 phosphate [endoplasmic reticulum] + 130 ADP [endoplasmic reticulum] + KLMA_20826_OG_M1_M9_misfolding_acc [endoplasmic reticulum] | several | - | - | -
KLMA_20829_DSB_PDI_BIP_NEFS_complex Formation of folding complex with Kar2ATP and disulfide bond formation | 11.775 H2O[endoplasmic reticulum] + 11.775 ATP [endoplasmic reticulum] + KLMA_20829 [endoplasmic reticulum] → 11.775 H+[endoplasmic reticulum] + 11.775 phosphate [endoplasmic reticulum] + 11.775 ADP [endoplasmic reticulum] + KLMA_20829_Kar2ATPcplx [endoplasmic reticulum] | several | - | - | -
KLMA_20829_DSB_ERNG_FLI_NG_Cwh41p_complex ER Glycan trimming I | 9 H2O[endoplasmic reticulum] + KLMA_20829_DSB_G3M9 [endoplasmic reticulum] → 9 D-glucose[endoplasmic reticulum] + KLMA_20829_DSB_G2M9 [endoplasmic reticulum] | several | - | - | -
KLMA_20829_DSB_ERNG_FLII_NG_Rot2p_complex ER Glycan trimming II | 9 H2O[endoplasmic reticulum] + KLMA_20829_DSB_G2M9 [endoplasmic reticulum] → 9 D-glucose[endoplasmic reticulum] + KLMA_20829_DSB_G1M9 [endoplasmic reticulum] | several | - | - | -
KLMA_20829_DSB_ERNG_FLIII_NG_Rot2p_complex ER Glycan trimming III | 9 H2O[endoplasmic reticulum] + KLMA_20829_DSB_G1M9 [endoplasmic reticulum] → 9 D-glucose[endoplasmic reticulum] + KLMA_20829_DSB_M9 [endoplasmic reticulum] | several | - | - | -
KLMA_20829_DSB_ERNG_FLIV_NG_Mns1p_complex ER demanosylation I | 9 H2O[endoplasmic reticulum] + KLMA_20829_DSB_M9 [endoplasmic reticulum] → 9 D-mannose [endoplasmic reticulum] + KLMA_20829_DSB_M8 [endoplasmic reticulum] | several | - | - | -
KLMA_20829_DSB_M8_s_COPII_normal_ERGL1A_sec_Sec12p_Sar1p_Sec23p_Sec24p_Erv29p_Bet1p_Bos1p_complex Pre budding complex forming for soluble proteins | H2O[endoplasmic reticulum] + GTP [endoplasmic reticulum] + KLMA_20829_DSB_M8 [endoplasmic reticulum] → H+[endoplasmic reticulum] + GDP [endoplasmic reticulum] + phosphate [endoplasmic reticulum] + KLMA_20829_DSB_M8_COP_coated [endoplasmic reticulum] | several | - | - | -
KLMA_20829_DSB_M8_COPII_common_ERGLA_Sec12p_Sar1p_Sec23p_Sec24p_Erv29p COPII formation | KLMA_20829_DSB_M8_COP_coated [endoplasmic reticulum] → KLMA 20829 DSB M8 COP coated [cytoplasm] | several | - | - | -
KLMA_20829_DSB_M8_COPII_common_ERGLA_Ypt1p_Uso1p_bug1p_Bet3p_Bet5p_Trs20p_Trs23p_Trs31p_Trs33p COPII fusion | H2O [cytoplasm] + GTP [cytoplasm] + KLMA 20829 DSB M8 COP coated [cytoplasm] → H+ [cytoplasm] + phosphate [cytoplasm] + GDP [cytoplasm] + KLMA 20829 DSB M8[Golgi] [Golgi] | several | - | - | -
KLMA 20829 DSB M9 ERAD misfold sec Kar2p complex | 12 H2O[endoplasmic reticulum] + 12 ATP [endoplasmic reticulum] + KLMA_20829_DSB_M9 [endoplasmic reticulum] → 12 H+[endoplasmic reticulum] + 12 phosphate [endoplasmic reticulum] + 12 ADP [endoplasmic reticulum] + KLMA_20829_DSB_M9_misf [endoplasmic reticulum] | several | - | - | -
KLMA 20829 DSB M9 ERAD2A sec Pdi1p complex | 2 glutathione [endoplasmic reticulum] + KLMA_20829_DSB_M9_misf [endoplasmic reticulum] → 2 H+[endoplasmic reticulum] + glutathione disulfide [endoplasmic reticulum] + KLMA_20829_DSB_M9_misf_G1 [endoplasmic reticulum] | several | - | - | -
KLMA_20829_DSB_M9_ER demanosylation_s_ERAD3A_sec_Mns1p_complex | 9 H2O[endoplasmic reticulum] + KLMA_20829_DSB_M9_misf_G1 [endoplasmic reticulum] → 9 D-mannose [endoplasmic reticulum] + KLMA_20829_DSB_M9_misf_G2 [endoplasmic reticulum] | several | - | - | -
KLMA_20829_DSB_M9_ERNG_FL_NG_Htm1p_Pdi1P complex ER demanosylation | 9 H2O[endoplasmic reticulum] + KLMA_20829_DSB_M9_misf_G2 [endoplasmic reticulum] → 9 D-mannose [endoplasmic reticulum] + KLMA_20829_DSB_M9_misf_G3 [endoplasmic reticulum] | several | - | - | -